PHLOROGLUCINOL-DEG-PWY in an organism or community that the file does not name
Subsystem of myb71 (jotech/gapseq), a genome-scale metabolic model of an organism or community that the file does not name. It holds 5 reactions and 3 genes.

1. Butanoyl-CoA:acetate CoA-transferase, EC 2.8.3.1, 2.8.3.8
   Acetate + Butyryl-CoA <-> Acetyl-CoA + Butyrate  (cytosol)
   Genes: (MYb71_1_2581 or MYb71_2_1082) and MYb71_2_1083
   KEGG R01179; MetaNetX MNXR106854

2. Acetoacetyl-CoA:acetate CoA-transferase, EC 2.8.3.1, 2.8.3.8
   Acetate + Acetoacetyl-CoA <-> Acetyl-CoA + Acetoacetate  (cytosol)
   KEGG R01359; MetaNetX MNXR95193

3. 3-hydroxy-5-oxohexanoyl-CoA:acetate CoA-transferase, EC 2.8.3.1, 2.8.3.8
   H+ + Acetyl-CoA + 3-Hydroxy-5-oxohexanoate <-> Acetate + 3-Hydroxy-5-oxohexanoyl-CoA  (cytosol)
   Genes: (MYb71_1_2581 or MYb71_2_1082) and MYb71_2_1083
   KEGG R07832; MetaNetX MNXR111417

4. Acyl-CoA:acetate CoA-transferase, EC 2.8.3.1, 2.8.3.8
   Acetate + Acyl-CoA -> H+ + Acetyl-CoA + Alkanate  (cytosol)
   Genes: (MYb71_1_2581 or MYb71_2_1082) and MYb71_2_1083
   KEGG R00393; MetaNetX MNXR106511

5. Acetyl-CoA:hexanoate-CoA transferase, EC 2.8.3.1, 2.8.3.8
   Acetyl-CoA + Hexanoate <-> Acetate + Hexanoyl-CoA  (cytosol)
   Genes: (MYb71_1_2581 or MYb71_2_1082) and MYb71_2_1083

Genes: MYb71_1_2581, MYb71_2_1082, MYb71_2_1083